Organism: Escherichia coli S88
Category: Metabolite Pathway / Metabolic
Propagated by homology from SMP0000774

Description
2,3-Dihydroxybenzoate, also known as 2-pyrochatechuic acid or hypogallic acid, is a phenol compound found in bacteria that can be a component of siderophores. These are compounds that strongly bind iron molecules and allow them to be taken up and used by the bacteria in cases of iron scarcity. An example of a siderophore in E. coli is enterobactin, which can be produced from 2,3-dihydroxybenzoate as part of the enterobactin biosynthesis pathway. In this pathway, chorismate, which is the product of the chorismate biosynthesis pathway, is converted to isochorismate in a reaction catalyzed by isochorismate synthase. Following this, a water molecule is added to isochorismate by isochorismatase, which then removes a pyruvic acid molecule as a byproduct, and forms (2S, 3S)-2,3-dihydroxy-2,3-dihydrobenzoate. Finally, 2,3-dihydro-2,3-dihydroxybenzoate dehydrogenase catalyzes the dehydrogenation of (2S, 3S)-2,3-dihydroxy-2,3-dihydrobenzoate into 2-pyrocatechuric acid (2,3-dihydroxybenzoate), using NAD as a cofactor. 2-Pyrocatechuric acid can then be used as a part of the enterobactin biosynthesis pathway, or it can be converted to 2-carboxymuconate by blue copper oxidase cueO.

References
PMID 8202364, PMID 9278503, PMID 16738553, PMID 2521621, PMID 2521622, PMID 21166461, PMID 2139796, PMID 2536681, PMID 8655506, PMID 9795253

Pathway: 2,3-Dihydroxybenzoate Biosynthesis (SMP0365565, PW371421)